superpathway of chorismate metabolism in an organism or community that the file does not name
Subsystem of Model Exported from COBRA Toolbox (duartetorreserick/Genome-scale_metabolic_reconstruction), a genome-scale metabolic model of an organism or community that the file does not name. It holds 22 reactions and 48 genes.
The model file names no subsystems; reactions are grouped by the subsystem or pathway that their identifiers have in BiGG, VMH, KEGG or MetaCyc, so a group may be only a fragment of its pathway.

1. GTP 7,8-8,9-dihydrolase (GTP-CYCLOHYDRO-I-RXN), EC 3.5.4.16
   H2O + GTP -> H+ + 7,8-dihydroneopterin 3'-triphosphate + formate  (cytosol)
   Genes: G_PHVUL.010G022900 [PHVUL.010G022900] or G_PHVUL.008G132600 [PHVUL.008G132600]

2. Dihydroneopterin triphosphate pyrophosphatase (H2NEOPTERINP3PYROPHOSPHOHYDRO-RXN), EC 3.6.1.67
   H2O + 7,8-dihydroneopterin 3'-triphosphate -> H+ + diphosphate + 7,8-dihydroneopterin 3'-phosphate  (cytosol)
   Genes: G_PHVUL.003G024900 [PHVUL.003G024900]

3. Dihydroneopterin monophosphate dephosphorylase (DIHYDRONEOPTERIN-MONO-P-DEPHOS-RXN), EC 3.6.1.-
   H2O + 7,8-dihydroneopterin 3'-phosphate -> phosphate + 7,8-dihydroneopterin  (cytosol)

4. 2-Amino-4-hydroxy-6-(D-erythro-1,2,3-trihydroxypropyl)-7,8- (H2NEOPTERINALDOL-RXN), EC 4.1.2.25
   7,8-dihydroneopterin -> glycolaldehyde + 6-(hydroxymethyl)-7,8-dihydropterin  (cytosol)
   Genes: G_PHVUL.001G204200 [PHVUL.001G204200] or G_PHVUL.001G197300 [PHVUL.001G197300]

5. ATP:2-amino-4-hydroxy-6-hydroxymethyl-7,8-dihydropteridine (H2PTERIDINEPYROPHOSPHOKIN-RXN), EC 2.7.6.3
   ATP + 6-(hydroxymethyl)-7,8-dihydropterin -> H+ + AMP + (7,8-dihydropterin-6-yl)methyl diphosphate  (cytosol)
   Genes: G_PHVUL.007G262101 [PHVUL.007G262101] or G_PHVUL.001G131450 [PHVUL.001G131450]

6. 2-Amino-4-hydroxy-6-hydroxymethyl-7,8-dihydropteridine- (H2PTEROATESYNTH-RXN), EC 2.5.1.15
   4-aminobenzoate + (7,8-dihydropterin-6-yl)methyl diphosphate -> diphosphate + 7,8-dihydropteroate  (cytosol)
   Genes: G_PHVUL.007G262101 [PHVUL.007G262101] or G_PHVUL.001G131450 [PHVUL.001G131450]

7. 7,8-dihydropteroate:L-glutamate ligase (ADP-forming) (DIHYDROFOLATESYNTH-RXN), EC 6.3.2.12
   ATP + L-glutamate + 7,8-dihydropteroate -> H+ + ADP + phosphate + 7,8-dihydrofolate monoglutamate  (cytosol)
   Genes: G_PHVUL.001G060700 [PHVUL.001G060700]

8. Shikimate:NADP+ 5-oxidoreductase (SHIKIMATE-5-DEHYDROGENASE-RXN), EC 1.1.1.25
   H+ + NADPH + 3-dehydroshikimate -> NADP+ + shikimate  (cytosol)
   Genes: G_PHVUL.003G035000 [PHVUL.003G035000] or G_PHVUL.007G183800 [PHVUL.007G183800] or G_PHVUL.006G096400 [PHVUL.006G096400] or G_PHVUL.002G227400 [PHVUL.002G227400]

9. ATP:shikimate 3-phosphotransferase (SHIKIMATE-KINASE-RXN), EC 2.7.1.71
   ATP + shikimate -> H+ + ADP + shikimate 3-phosphate  (cytosol)
   Genes: G_PHVUL.002G264800 [PHVUL.002G264800]

10. Phosphoenolpyruvate:D-erythrose-4-phosphate (DAHPSYN-RXN), EC 2.5.1.54
   H2O + D-erythrose 4-phosphate + phosphoenolpyruvate -> phosphate + 3-deoxy-D-arabino-heptulosonate 7-phosphate  (cytosol)
   Genes: G_PHVUL.009G032300 [PHVUL.009G032300] or G_PHVUL.008G176200 [PHVUL.008G176200] or G_PHVUL.006G205200 [PHVUL.006G205200]

11. 5-O-(1-Carboxyvinyl)-3-phosphoshikimate phosphate-lyase (CHORISMATE-SYNTHASE-RXN), EC 4.2.3.5
   5-enolpyruvoyl-shikimate 3-phosphate -> phosphate + chorismate  (cytosol)
   Genes: G_PHVUL.007G094200 [PHVUL.007G094200]

12. chorismate:L-glutamine aminotransferase (PABASYN-RXN), EC 2.6.1.85
   L-glutamine + chorismate -> 4-amino-4-deoxychorismate + L-glutamate  (cytosol)
   Genes: G_PHVUL.007G094100 [PHVUL.007G094100]

13. L-Tyrosine:2-oxoglutarate aminotransferase (TYROSINE-AMINOTRANSFERASE-RXN), EC 2.6.1.27, 2.6.1.5, 2.6.1.57
   L-tyrosine + 2-oxoglutarate <-> L-glutamate + 3-(4-hydroxyphenyl)pyruvate  (cytosol)
   Genes: G_PHVUL.005G101300 [PHVUL.005G101300] or G_PHVUL.005G173300 [PHVUL.005G173300] or G_PHVUL.011G157500 [PHVUL.011G157500] or G_PHVUL.004G126400 [PHVUL.004G126400] or G_PHVUL.002G059200 [PHVUL.002G059200]

14. 4-amino-4-deoxychorismate pyruvate-lyase (ADCLY-RXN), EC 4.1.3.38
   4-amino-4-deoxychorismate -> H+ + 4-aminobenzoate + pyruvate  (cytosol)
   Genes: G_PHVUL.005G074400 [PHVUL.005G074400] or G_PHVUL.007G056900 [PHVUL.007G056900] or G_PHVUL.001G063600 [PHVUL.001G063600]

15. Chorismate pyruvate-lyase (amino-accepting) (ANTHRANSYN-RXN), EC 4.1.3.27
   L-glutamine + chorismate -> H+ + pyruvate + L-glutamate + anthranilate  (cytosol)
   Genes: G_PHVUL.003G014300 [PHVUL.003G014300] or G_PHVUL.007G014800 [PHVUL.007G014800] or G_PHVUL.001G241600 [PHVUL.001G241600] or G_PHVUL.001G241700 [PHVUL.001G241700]

16. N-(5-Phospho-D-ribosyl)anthranilate:pyrophosphate (PRTRANS-RXN), EC 2.4.2.18
   5-phospho-alpha-D-ribose 1-diphosphate + anthranilate -> diphosphate + N-(5-phosphoribosyl)-anthranilate  (cytosol)
   Genes: G_PHVUL.003G063900 [PHVUL.003G063900] or G_PHVUL.009G177200 [PHVUL.009G177200]

17. N-(5-Phospho-beta-D-ribosyl)anthranilate ketol-isomerase (PRAISOM-RXN), EC 5.3.1.24
   N-(5-phosphoribosyl)-anthranilate -> 1-(2-carboxyphenylamino)-1-deoxy-D-ribulose 5-phosphate  (cytosol)
   Genes: G_PHVUL.001G244100 [PHVUL.001G244100]

18. 1-(2-Carboxyphenylamino)-1-deoxy-D-ribulose-5-phosphate (IGPSYN-RXN), EC 4.1.1.48
   H+ + 1-(2-carboxyphenylamino)-1-deoxy-D-ribulose 5-phosphate -> H2O + CO2 + (1S,2R)-1-C-(indol-3-yl)glycerol 3-phosphate  (cytosol)
   Genes: G_PHVUL.008G218200 [PHVUL.008G218200]

19. (1S,2R)-1-C-(indol-3-yl)glycerol 3-phosphate (RXN0-2381), EC 4.1.2.8
   (1S,2R)-1-C-(indol-3-yl)glycerol 3-phosphate -> D-glyceraldehyde 3-phosphate + indole  (cytosol)
   Genes: G_PHVUL.004G048300 [PHVUL.004G048300] or G_PHVUL.001G156200 [PHVUL.001G156200] or G_PHVUL.006G040500 [PHVUL.006G040500] or G_PHVUL.006G037600 [PHVUL.006G037600] or G_PHVUL.002G048100 [PHVUL.002G048100]

20. L-Serine hydro-lyase (adding indoleglycerol-phosphate) (RXN0-2382), EC 4.2.1.122
   L-serine + indole -> H2O + L-tryptophan  (cytosol)
   Genes: G_PHVUL.004G048300 [PHVUL.004G048300] or G_PHVUL.001G156200 [PHVUL.001G156200] or G_PHVUL.006G040500 [PHVUL.006G040500] or G_PHVUL.006G037600 [PHVUL.006G037600] or G_PHVUL.002G048100 [PHVUL.002G048100]

21. Chorismate pyruvatemutase (CHORISMATEMUT-RXN), EC 5.4.99.5
   chorismate -> prephenate  (cytosol)
   Genes: G_PHVUL.009G087200 [PHVUL.009G087200] or G_PHVUL.004G032900 [PHVUL.004G032900] or G_PHVUL.001G041900 [PHVUL.001G041900] or G_PHVUL.002G090000 [PHVUL.002G090000]

22. Prephenate hydro-lyase (decarboxylating) (PREPHENATEDEHYDRAT-RXN), EC 4.2.1.51
   H+ + prephenate -> H2O + CO2 + 3-phenyl-2-oxopropanoate  (cytosol)
   Genes: G_PHVUL.003G079600 [PHVUL.003G079600] or G_PHVUL.005G115600 [PHVUL.005G115600] or G_PHVUL.011G071800 [PHVUL.011G071800] or G_PHVUL.006G149600 [PHVUL.006G149600] or G_PHVUL.006G149500 [PHVUL.006G149500]